# Pyruvate metabolism - Cupriavidus sp. EM10
KEGG pathway cupe00620
Organism: Cupriavidus sp. EM10 (Prokaryotes > Bacteria > Betaproteobacteria > Cupriavidus)
Genes are placed on KEGG's reference pathway by orthology. The organism may not use every step.
Only part of this genome's gene assignments is listed here.
Class: Metabolism > Carbohydrate metabolism

Reactions
* Pyruvate + Thiamin diphosphate => 2-(alpha-Hydroxyethyl)thiamine diphosphate. Pyruvate + Thiamin diphosphate <=> 2-(alpha-Hydroxyethyl)thiamine diphosphate + CO2 (R00014, EC 1.2.4.1). Catalysed by pyruvate dehydrogenase E1 component: aceE (KLP38_06400).
* 2-(alpha-Hydroxyethyl)thiamine diphosphate + Enzyme N6-(lipoyl)lysine <=> [Dihydrolipoyllysine-residue acetyltransferase] S-acetyldihydrolipoyllysine + Thiamin diphosphate (R03270, EC 1.2.4.1). Catalysed by pyruvate dehydrogenase E1 component: aceE.
* Acetyl-CoA <=> Acetyl phosphate. Acetyl-CoA + Orthophosphate <=> CoA + Acetyl phosphate (R00230, EC 2.3.1.8). Catalysed by phosphate acetyltransferase: KLP38_02865.
* Phosphoenolpyruvate => Pyruvate. ATP + Pyruvate <=> ADP + Phosphoenolpyruvate (R00200, EC 2.7.1.40). Catalysed by pyruvate kinase: pyk (KLP38_02535), pyk (KLP38_16290).
* Acetyl-CoA => Acetoacetyl-CoA. 2 Acetyl-CoA <=> CoA + Acetoacetyl-CoA (R00238, EC 2.3.1.9). Catalysed by acetyl-CoA C-acetyltransferase: KLP38_00620, KLP38_19885.
* Acetyl-CoA => (S)-Malate. (S)-Malate + CoA <=> Acetyl-CoA + H2O + Glyoxylate (R00472, EC 2.3.3.9). Catalysed by malate synthase: aceB (KLP38_09290).
* Acetate <=> Acetyl-CoA. Succinyl-CoA + Acetate <=> Acetyl-CoA + Succinate (R10343, EC 2.8.3.18). Catalysed by succinyl-CoA:acetate CoA-transferase: KLP38_26655.
* Acetyl-CoA => Malonyl-CoA. ATP + Acetyl-CoA + HCO3- <=> ADP + Orthophosphate + Malonyl-CoA (R00742, EC 6.4.1.2). Catalysed by acetyl-CoA carboxylase carboxyl transferase subunit beta: accD (KLP38_11460).
* (R)-Lactate => Pyruvate. (R)-Lactate + 2 Ferricytochrome c <=> Pyruvate + 2 Ferrocytochrome c + 2 H+ (R00197, EC 1.1.2.4). Catalysed by D-lactate dehydrogenase (cytochrome): KLP38_13980.
* Phosphoenolpyruvate => Pyruvate. Nucleoside triphosphate + Pyruvate <=> NDP + Phosphoenolpyruvate (R02320, EC 2.7.1.40). Catalysed by pyruvate kinase: pyk.
* Acetaldehyde <=> Acetate. Acetaldehyde + NAD+ + H2O <=> Acetate + NADH + H+ (R00710, EC 1.2.1.3). Catalysed by aldehyde dehydrogenase (NAD+): KLP38_08310.
* (R)-S-Lactoylglutathione <=> Methylglyoxal. (R)-S-Lactoylglutathione <=> Glutathione + Methylglyoxal (R02530, EC 4.4.1.5). Catalysed by lactoylglutathione lyase: gloA (KLP38_02280).

Modules complete in this genome
* Phosphate acetyltransferase-acetate kinase pathway, acetyl-CoA => acetate (M00579)
